Benzoxazinoid biosynthesis in Marinomonas posidonica (strain CECT 7376 / NCIMB 14433 / IVIA-Po-181)
Subsystem of Path2Models BMID000000141365, a genome-scale metabolic model of Marinomonas posidonica (strain CECT 7376 / NCIMB 14433 / IVIA-Po-181). It holds 1 reaction and 6 genes.
The model assigns no subsystems; reactions are grouped by the KEGG pathway of their KEGG reaction, so a group may be only a fragment of its pathway. Arrows are two-way because the pipeline did not curate directions.

1. (1S,2R)-1-C-(indol-3-yl)glycerol 3-phosphate D-glyceraldehyde-3-phosphate-lyase, EC 4.1.2.8, 4.2.1.20
   indole + D-glyceraldehyde 3-phosphate ⇌ (1S,2R)-1-C-(indol-3-yl)glycerol 3-phosphate(2-)  (intracellular)
   Genes: Mar181_1605 or Mar181_2144 or MetaCyc_GI6N_1657_MONOMER or MetaCyc_GI6N_1658_MONOMER or MetaCyc_GI6N_2221_MONOMER or MetaCyc_GI6N_2222_MONOMER